One subsystem of Lactobacillus plantarum strain RI-086 (Tjmoutinho/Lactobacillus), a genome-scale metabolic model of Lactiplantibacillus plantarum: 3 reactions and 5 genes.
The model file names no subsystems; reactions are grouped by the subsystem or pathway that their identifiers have in BiGG, VMH, KEGG or MetaCyc, so a group may be only a fragment of its pathway.

reaction | equation | compartment | EC | gene rule | PMID
ATP:D-fructose-6-phosphate 1-phosphotransferase | ATP + D-fructose-6-phosphate <-> ADP + H+ + D-fructose-1,6-bisphosphate | cytosol | 2.7.1.11 | 1590_._367_._peg_._1181 or (1590_._367_._peg_._2828 or 1590_._367_._peg_._796) | -
D-Fructose-1,6-bisphosphate 1-phosphohydrolase | H2O + D-fructose-1,6-bisphosphate -> Phosphate + D-fructose-6-phosphate | cytosol | 3.1.3.11 | 1590_._367_._peg_._1221 | -
D-fructose-1,6-bisphosphate D-glyceraldehyde-3-phosphate-lyase (glycerone-phosphate-forming) | D-fructose-1,6-bisphosphate <-> Glycerone-phosphate + Glyceraldehyde3-phosphate | cytosol | 4.1.2.13 | 1590_._367_._peg_._1355 | -

Subsystem: Methane metabolism